One subsystem of AGORA2 Capnocytophaga ochracea DSM 7271, a genome-scale metabolic model of Capnocytophaga ochracea DSM 7271, version 2.01: 12 reactions and 13 genes.

1. aspartate kinase, irreversible
   L-aspartate + ATP -> 4-Phospho-L-aspartate + ADP  (cytosol)
   Genes: 521097.5.274.peg or 521097.5.401.peg

2. aspartate-semialdehyde dehydrogenase, EC 1.2.1.11
   L-Aspartate 4-semialdehyde + NADP+ + phosphate <-> 4-Phospho-L-aspartate + H+ + NADPH  (cytosol)
   Genes: 521097.5.1843_2.peg

3. L-Serine hydro-lyase (adding homocysteine)
   Hydrogen sulfide + L-serine -> L-cysteine + H2O  (cytosol)
   Genes: g.1959.peg.871

4. glycine cleavage complex, EC 2.1.2.10
   S-Aminomethyldihydrolipoylprotein + 5,6,7,8-Tetrahydrofolate -> Dihydrolipolprotein + 5,10-Methylenetetrahydrofolate + Ammonium  (cytosol)
   Genes: (g.1959.peg.126 and unknown gene) or g.1959.peg.1605

5. glycine-cleavage complex, EC 1.8.1.4
   Dihydrolipolprotein + NAD+ -> H+ + Lipoylprotein + NADH  (cytosol)
   Genes: g.1959.peg.1367 or (unknown gene and g.1959.peg.126) or (g.1959.peg.126 and unknown genes

6. Glycine Hydroxymethyltransferase, Reversible, EC 2.1.2.1
   L-serine + 5,6,7,8-Tetrahydrofolate <-> Glycine + H2O + 5,10-Methylenetetrahydrofolate  (cytosol)
   Genes: 521097.5.1595.peg

7. glycine C-acetyltransferase, EC 2.3.1.29
   Acetyl-CoA + Glycine <-> L-2-amino-3-oxobutanoic acid + CoA  (cytosol)
   Genes: 521097.5.1811_4.peg

8. Threonine Aldolase, EC 4.1.2.5
   L-threonine <-> Acetaldehyde + Glycine  (cytosol)
   Genes: 521097.5.96.peg

9. homoserine dehydrogenase (NADH), EC 1.1.1.3
   L-homoserine + NAD+ <-> L-Aspartate 4-semialdehyde + H+ + NADH  (cytosol)
   Genes: 521097.5.401_1.peg

10. homoserine dehydrogenase (NADPH), EC 1.1.1.3
   L-homoserine + NADP+ <-> L-Aspartate 4-semialdehyde + H+ + NADPH  (cytosol)
   Genes: 521097.5.401.peg

11. Phosphoserine Transaminase, EC 2.6.1.52
   3-phosphonatooxypyruvate(3-) + L-glutamate -> 2-Oxoglutarate + O-Phospho-L-serine  (cytosol)
   Genes: 521097.5.1939_2.peg

12. L-Threonine Deaminase, EC 4.3.1.19
   L-threonine -> 2-Oxobutanoate + Ammonium  (cytosol)
   Genes: 521097.5.920_2.peg

Genes: 521097.5.1843_2.peg, 521097.5.274.peg, 521097.5.401.peg, g.1959.peg.871, g.1959.peg.126, g.1959.peg.1605, g.1959.peg.1367, 521097.5.1595.peg, 521097.5.1811_4.peg, 521097.5.401_1.peg, 521097.5.1939_2.peg, 521097.5.96.peg, 521097.5.920_2.peg

Subsystem: Glycine, serine, alanine, and threonine metabolism